A KEGG organism pathway
Organism: Lagenorhynchus albirostris (white-beaked dolphin) (Eukaryotes > Animals > Mammals > Artiodactyla) (part 13 of 13)
Genes are placed on KEGG's reference pathway by orthology. The organism may not use every step.

Further reactions:
15(S)-HPETE <=> (15S)-15-Hydroxy-5,8,11-cis-13-trans-eicosatetraenoate. 2 Glutathione + 15(S)-HPETE <=> Glutathione disulfide + (15S)-15-Hydroxy-5,8,11-cis-13-trans-eicosatetraenoate + H2O (R07035, EC 1.11.1.12). Catalysed by phospholipid-hydroperoxide glutathione peroxidase: GPX4.
15(S)-HPETE <=> 15H-11,12-EETA (R07042, EC 1.14.14.1). Catalysed by cytochrome P450 family 2 subfamily J: 132516158.
15H-11,12-EETA <=> 11,12,15-THETA. 15H-11,12-EETA + H2O <=> 11,12,15-THETA (R07044, EC 1.14.14.1). Catalysed by cytochrome P450 family 2 subfamily J: 132516158.
11H-14,15-EETA <=> 11,14,15-THETA. 11H-14,15-EETA + H2O <=> 11,14,15-THETA (R07045, EC 1.14.14.1). Catalysed by cytochrome P450 family 2 subfamily J: 132516158.
19(S)-HETE <=> Arachidonate. Arachidonate + [Reduced NADPH---hemoprotein reductase] + Oxygen <=> 19(S)-HETE + [Oxidized NADPH---hemoprotein reductase] + H2O (R07046, EC 1.14.14.1, 1.14.14.80, 1.14.14.-). Catalysed by cytochrome P450 family 2 subfamily E1: 132507220; cytochrome P450 family 2 subfamily J: 132516158; long-chain fatty acid omega-monooxygenase: 132519975.
9(10)-EpOME <=> Linoleate. Linoleate + Oxygen + NADPH + H+ <=> 9(10)-EpOME + NADP+ + H2O (R07055, EC 1.14.14.1, 1.14.14.-). Catalysed by cytochrome P450 family 1 subfamily A2: 132531970; cytochrome P450 family 2 subfamily E1: 132507220; cytochrome P450 family 2 subfamily J: 132516158; cytochrome P450 family 3 subfamily A: 132505416.
12(13)-EpOME <=> Linoleate. Linoleate + Oxygen + NADPH + H+ <=> 12(13)-EpOME + NADP+ + H2O (R07056, EC 1.14.14.1, 1.14.14.-). Catalysed by cytochrome P450 family 1 subfamily A2: 132531970; cytochrome P450 family 2 subfamily E1: 132507220; cytochrome P450 family 2 subfamily J: 132516158; cytochrome P450 family 3 subfamily A: 132505416.
1-(1-Alkenyl)-sn-glycero-3-phosphoethanolamine <=> O-1-Alk-1-enyl-2-acyl-sn-glycero-3-phosphoethanolamine. O-1-Alk-1-enyl-2-acyl-sn-glycero-3-phosphoethanolamine + H2O <=> 1-(1-Alkenyl)-sn-glycero-3-phosphoethanolamine + Carboxylate (R07379, EC 3.1.1.4). Catalysed by secretory phospholipase A2: PLA2G3, PLA2G1B, 132505565, PLA2G12B, PLA2G5, 132515160, PLA2G2D, PLA2G2F, PLA2G12A, 132519645; phospholipase B1, membrane-associated: PLB1; cytosolic phospholipase A2: PLA2G4A, 132519755, PLA2G4E, PLA2G4F, PLA2G4D; calcium-independent phospholipase A2: PLA2G6; HRAS-like suppressor 3: 132525704.
1-(1-Alkenyl)-sn-glycero-3-phosphoethanolamine <=> 1-(1-Alkenyl)-sn-glycerol. 1-(1-Alkenyl)-sn-glycero-3-phosphoethanolamine + H2O <=> 1-(1-Alkenyl)-sn-glycerol + Ethanolamine phosphate (R07380, EC 3.1.4.-). Catalysed by ectonucleotide pyrophosphatase/phosphodiesterase family member 6: ENPP6 (132512696).
1-(1-Alkenyl)-sn-glycero-3-phosphoethanolamine <=> 1-(1-Alkenyl)-sn-glycero-3-phosphate. 1-(1-Alkenyl)-sn-glycero-3-phosphoethanolamine + H2O <=> 1-(1-Alkenyl)-sn-glycero-3-phosphate + Ethanolamine (R07388, EC 3.1.4.39). Catalysed by ectonucleotide pyrophosphatase/phosphodiesterase family member 2: ENPP2 (132508087); lysophospholipase D: GDPD3 (132504701), GDPD1 (132511679).
4-Fluoromuconolactone <=> 2-Maleylacetate. 4-Fluoromuconolactone + H2O <=> 2-Maleylacetate + Hydrofluoric acid (R08121, EC 3.1.1.45). Catalysed by carboxymethylenebutenolidase: CMBL.
9-cis-Retinol <=> 9-cis-Retinal. 9-cis-Retinol + NAD+ <=> 9-cis-Retinal + NADH + H+ (R08382, EC 1.1.1.315). Catalysed by 11-cis-retinol dehydrogenase / 3alpha-hydroxysteroid dehydrogenase: RDH5.
9-cis-Retinal <=> 9-cis-Retinoic acid. 9-cis-Retinal + Oxygen + H2O <=> 9-cis-Retinoic acid + Hydrogen peroxide (R08384, EC 1.2.3.1). Catalysed by aldehyde oxidase: 132521513, AOX1.
9-cis-Retinal <=> 9-cis-Retinoic acid. 9-cis-Retinal + NAD+ + H2O <=> 9-cis-Retinoic acid + NADH + H+ (R08385, EC 1.2.1.36). Catalysed by retinal dehydrogenase: ALDH1A2, ALDH1A1, ALDH1A3.
9-cis-Retinol <=> 9-cis-Retinal. 9-cis-Retinol + NADP+ <=> 9-cis-Retinal + NADPH + H+ (R08383, EC 1.1.1.-). Catalysed by dehydrogenase/reductase SDR family member 4: 132517607; retinol dehydrogenase 11: RDH11; retinol dehydrogenase 12: RDH12.
Allopregnanolone <=> 5alpha-Pregnane-3alpha,17alpha-diol-20-one. Allopregnanolone + [Reduced NADPH---hemoprotein reductase] + Oxygen <=> 5alpha-Pregnane-3alpha,17alpha-diol-20-one + [Oxidized NADPH---hemoprotein reductase] + H2O (R13213, EC 1.14.14.19). Catalysed by steroid 17alpha-monooxygenase / 17alpha-hydroxyprogesterone deacetylase: 132507156.
N-Acetyl-D-galactosamine <=> N-Acetyl-alpha-D-galactosamine 1-phosphate. N-Acetyl-D-galactosamine + ATP <=> N-Acetyl-alpha-D-galactosamine 1-phosphate + ADP (R08967, EC 2.7.1.157). Catalysed by N-acetylgalactosamine kinase: GALK2 (132520846).
Links Long-chain acyl-CoA and CoA. Long-chain acyl-CoA + H2O <=> Long-chain fatty acid + CoA (R09450, EC 3.1.2.2). Catalysed by acyl-coenzyme A thioesterase 1/2/4: 132514675, ACOT4; acyl-coenzyme A thioesterase THEM4: THEM4 (132513869); acyl-coenzyme A thioesterase 7: ACOT7; acyl-coenzyme A thioesterase THEM5: THEM5 (132515460); acyl-coenzyme A thioesterase MBLAC2: MBLAC2 (132518144).
Prostaglandin F2alpha <=> Prostaglandin H2. Thioredoxin + Prostaglandin H2 <=> Thioredoxin disulfide + Prostaglandin F2alpha (R09506, EC 1.11.1.20). Catalysed by prostamide/prostaglandin F2alpha synthase: PRXL2B (132515312).
FADH2 <=> FAD. FAD + NADPH + H+ <=> FADH2 + NADP+ (R09520, EC 1.5.1.30). Catalysed by biliverdin reductase / flavin reductase: BLVRB.
Phosphatidylinositol-3,4,5-trisphosphate <=> 1-Phosphatidyl-1D-myo-inositol 3,4-bisphosphate. Phosphatidylinositol-3,4,5-trisphosphate + H2O <=> 1-Phosphatidyl-1D-myo-inositol 3,4-bisphosphate + Orthophosphate (R09827, EC 3.1.3.36, 3.1.3.86). Catalysed by inositol polyphosphate 5-phosphatase INPP5B/F: OCRL, INPP5B; phosphatidylinositol-3,4,5-trisphosphate 5-phosphatase 1: INPP5D (132522005); phosphatidylinositol-3,4,5-trisphosphate 5-phosphatase 2: INPPL1 (132526091); inositol polyphosphate 5-phosphatase INPP5E: INPP5E; synaptojanin: SYNJ1, SYNJ2.
Leukotriene C4 <=> Leukotriene D4. Leukotriene C4 + H2O <=> Leukotriene D4 + L-Glutamate (R09875, EC 3.4.19.14). Catalysed by gamma-glutamyltranspeptidase / glutathione hydrolase / leukotriene-C4 hydrolase: GGT5, GGT1.
2,3-Epoxymenaquinone <=> Menaquinol. 2,3-Epoxymenaquinone + Gla protein + H2O <=> Menaquinol + Gla protein precursor + CO2 + Oxygen (R09991, EC 4.1.1.90). Catalysed by vitamin K-dependent gamma-carboxylase: GGCX.
2,3-Epoxymenaquinone <=> Menaquinone. 2,3-Epoxymenaquinone + Dithiothreitol <=> Menaquinone + Oxidized dithiothreitol + H2O (R09992, EC 1.17.4.4). Catalysed by vitamin-K-epoxide reductase (warfarin-sensitive): VKORC1, VKORC1L1.
N-Acetylaspartylglutamylglutamate <=> N-Acetylaspartylglutamate. N-Acetylaspartylglutamylglutamate + H2O <=> N-Acetylaspartylglutamate + L-Glutamate (R10688, EC 3.4.17.21). Catalysed by glutamate carboxypeptidase II (folate hydrolase 1): FOLH1 (132526261).
N-Acetylaspartylglutamate <=> N-Acetyl-L-aspartate. ATP + N-Acetyl-L-aspartate + L-Glutamate <=> ADP + Orthophosphate + N-Acetylaspartylglutamate (R10678, EC 6.3.2.41, 6.3.2.42). Catalysed by beta-citrylglutamate/N-acetylaspartylglutamate synthase: RIMKLB; N-acetylaspartylglutamate/N-acetylaspartylglutamylglutamate synthase: RIMKLA (132516253).
N-Acetylaspartylglutamate <=> N-Acetyl-L-aspartate. N-Acetylaspartylglutamate + H2O <=> N-Acetyl-L-aspartate + L-Glutamate (R10687, EC 3.4.17.21). Catalysed by glutamate carboxypeptidase II (folate hydrolase 1): FOLH1.
N-Acetylaspartylglutamylglutamate <=> N-Acetylaspartylglutamate. ATP + N-Acetylaspartylglutamate + L-Glutamate <=> ADP + Orthophosphate + N-Acetylaspartylglutamylglutamate (R10693, EC 6.3.2.42). Catalysed by N-acetylaspartylglutamate/N-acetylaspartylglutamylglutamate synthase: RIMKLA.
Very-long-chain (3R)-3-hydroxyacyl-CoA <=> Very-long-chain 3-oxoacyl-CoA. Very-long-chain (3R)-3-hydroxyacyl-CoA + NADP+ <=> Very-long-chain 3-oxoacyl-CoA + NADPH + H+ (R10826, EC 1.1.1.330). Catalysed by 17beta-estradiol 17-dehydrogenase / very-long-chain 3-oxoacyl-CoA reductase: 132509741, HSD17B12.
Very-long-chain (3R)-3-hydroxyacyl-CoA <=> Very-long-chain trans-2,3-dehydroacyl-CoA. Very-long-chain (3R)-3-hydroxyacyl-CoA <=> Very-long-chain trans-2,3-dehydroacyl-CoA + H2O (R10827, EC 4.2.1.134). Catalysed by very-long-chain (3R)-3-hydroxyacyl-CoA dehydratase: HACD1 (132504364), HACD2 (132521149), HACD3 (132522133), HACD4 (132523667).
1-Phosphatidyl-1D-myo-inositol 3,5-bisphosphate <=> 1-Phosphatidyl-1D-myo-inositol 5-phosphate. 1-Phosphatidyl-1D-myo-inositol 3,5-bisphosphate + H2O <=> 1-Phosphatidyl-1D-myo-inositol 5-phosphate + Orthophosphate (R10928, EC 3.1.3.95). Catalysed by myotubularin: MTM1; myotubularin-related protein 1/2: 132504213, MTMR1 (132513842), MTMR2 (132526247); myotubularin-related protein 3/4: MTMR3 (132504358), MTMR4 (132511094); myotubularin-related protein 6/7/8: MTMR6 (132508670), MTMR7 (132512618), MTMR8 (132513152); myotubularin-related protein 14: MTMR14 (132526817).
1-Phosphatidyl-1D-myo-inositol 5-phosphate <=> 1-Phosphatidyl-D-myo-inositol 4,5-bisphosphate. ATP + 1-Phosphatidyl-1D-myo-inositol 5-phosphate <=> ADP + 1-Phosphatidyl-D-myo-inositol 4,5-bisphosphate (R05803, EC 2.7.1.149). Catalysed by 1-phosphatidylinositol-5-phosphate 4-kinase: PIP4K2B (132510851), PIP4K2A (132526872), PIP4K2C (132529379).
(S)-2-Aminobutanoate <=> 2-Oxobutanoate. (S)-2-Aminobutanoate + 2-Oxoglutarate <=> 2-Oxobutanoate + L-Glutamate (R10991, EC 2.6.1.42). Catalysed by branched-chain amino acid aminotransferase: BCAT2, BCAT1.
(S)-2-Aminobutanoate <=> 2-Oxobutanoate. L-Alanine + 2-Oxobutanoate <=> Pyruvate + (S)-2-Aminobutanoate (R10992, EC 2.6.1.44). Catalysed by alanine-glyoxylate transaminase / (R)-3-amino-2-methylpropionate-pyruvate transaminase: AGXT2.
(S)-2-Aminobutanoate <=> gamma-L-Glutamyl-L-2-aminobutyrate. ATP + L-Glutamate + (S)-2-Aminobutanoate <=> ADP + Orthophosphate + gamma-L-Glutamyl-L-2-aminobutyrate (R10993, EC 6.3.2.2). Catalysed by glutamate---cysteine ligase catalytic subunit: GCLC; glutamate---cysteine ligase regulatory subunit: GCLM.
gamma-L-Glutamyl-L-2-aminobutyrate <=> Ophthalmate. ATP + gamma-L-Glutamyl-L-2-aminobutyrate + Glycine <=> ADP + Orthophosphate + Ophthalmate (R10994, EC 6.3.2.3). Catalysed by glutathione synthase: GSS.
Isomaltose <=> D-Glucose. Isomaltose + H2O <=> alpha-D-Glucose + D-Glucose (R01718, EC 3.2.1.10). Catalysed by sucrase-isomaltase: SI.
1-Phosphatidyl-1D-myo-inositol 3,5-bisphosphate <=> 1-Phosphatidyl-1D-myo-inositol 3-phosphate. 1-Phosphatidyl-1D-myo-inositol 3,5-bisphosphate + H2O <=> 1-Phosphatidyl-1D-myo-inositol 3-phosphate + Orthophosphate (R12124, EC 3.1.3.-). Catalysed by phosphatidylinositol 3,5-bisphosphate 5-phosphatase: FIG4 (132530665).
Polyprenol <=> Dolichol. Dolichol + NADP+ <=> Polyprenol + NADPH + H+ (R12299, EC 1.3.1.94). Catalysed by 3-oxo-5-alpha-steroid 4-dehydrogenase 3 / polyprenol reductase: SRD5A3, 132531554.
Dolichol <=> Dolichyl phosphate. CTP + Dolichol <=> CDP + Dolichyl phosphate (R01018, EC 2.7.1.108). Catalysed by dolichol kinase: DOLK (132523297).
Dolichol <=> Dolichal. Dolichol + NADP+ <=> Dolichal + NADPH + H+ (R13403, EC 1.1.1.441). Catalysed by polyprenol dehydrogenase [NAD(P)H]: DHRSX (132513816).
Dolichal <=> ditrans,polycis-Polyprenal. Dolichal + NADP+ <=> ditrans,polycis-Polyprenal + NADPH + H+ (R13444, EC 1.3.1.94). Catalysed by 3-oxo-5-alpha-steroid 4-dehydrogenase 3 / polyprenol reductase: SRD5A3, 132531554.
C22972 <=> C22966 + Hexadecanoic acid. C22972 + H2O <=> C22966 + Hexadecanoic acid (R12687, EC 3.-.-.-). Catalysed by GPI inositol-deacylase: PGAP1.
C22966 <=> C22967. C22966 + H2O <=> C22967 + Unsaturated fatty acid (R13395, EC 3.1.1.-). Catalysed by post-GPI attachment to proteins factor 3: PGAP3.
Sialyl-3-paragloboside <=> IV4GalNAcb-SPG ganglioside. Sialyl-3-paragloboside + UDP-N-acetyl-D-galactosamine <=> IV4GalNAcb-SPG ganglioside + UDP (R13169, EC 2.4.1.165). Catalysed by beta-1,4-N-acetylgalactosaminyltransferase 2: B4GALNT2 (132511907).
5alpha-Pregnane-3,20-dione <=> 5alpha-Pregnan-17alpha-ol-3,20-dione. 5alpha-Pregnane-3,20-dione + [Reduced NADPH---hemoprotein reductase] + Oxygen <=> 5alpha-Pregnan-17alpha-ol-3,20-dione + [Oxidized NADPH---hemoprotein reductase] + H2O (R13212, EC 1.14.14.19). Catalysed by steroid 17alpha-monooxygenase / 17alpha-hydroxyprogesterone deacetylase: 132507156.
(GlcN)1 (Man)3 (EtN)2 (P)2 (protein)1 (Ino-P)1 <=> (GalNAc)1 (GlcN)1 (Man)3 (EtN)2 (P)2 (protein)1 (Ino-P)1. UDP-N-acetyl-D-galactosamine + G13046 <=> UDP + G13350 (R13390). Catalysed by post-GPI attachment to proteins factor 4: PGAP4 (132523474).
(GalNAc)1 (GlcN)1 (Man)3 (EtN)2 (P)2 (protein)1 (Ino-P)1 <=> (Gal)1 (GalNAc)1 (GlcN)1 (Man)3 (EtN)2 (P)2 (protein)1 (Ino-P)1. UDP-D-galactose + G13350 <=> UDP + G13351 (R13391, EC 2.4.1.62). Catalysed by ganglioside galactosyltransferase: B3GALT4.
Polyprenol <=> ditrans,polycis-Polyprenal. Polyprenol + NAD+ <=> ditrans,polycis-Polyprenal + NADH + H+ (R13402, EC 1.1.1.441). Catalysed by polyprenol dehydrogenase [NAD(P)H]: DHRSX.
21-Deoxycortisol <=> 11beta-Hydroxyandrost-4-ene-3,17-dione. 21-Deoxycortisol + [Reduced NADPH---hemoprotein reductase] + Oxygen <=> 11beta-Hydroxyandrost-4-ene-3,17-dione + Acetate + [Oxidized NADPH---hemoprotein reductase] + H2O (R13460, EC 1.14.14.32). Catalysed by steroid 17alpha-monooxygenase / 17alpha-hydroxyprogesterone deacetylase: 132507156.
Acyl-[acyl-carrier protein] + Malonyl-[acyl-carrier protein] <=> 3-Oxoacyl-[acyl-carrier protein] + CO2 + Acyl-carrier protein (R02768, EC 2.3.1.179). Catalysed by 3-oxoacyl-[acyl-carrier-protein] synthase II: OXSM.

Other genes on the map:
132509215: ubiquinol-cytochrome c reductase iron-sulfur subunit [K00411; EC 7.1.1.8]
CYTB (2658617): ubiquinol-cytochrome c reductase cytochrome b subunit [K00412]
132507777: ubiquinol-cytochrome c reductase cytochrome c1 subunit [K00413]
132527043: ubiquinol-cytochrome c reductase core subunit 1 [K00414]
132505545: ubiquinol-cytochrome c reductase core subunit 2 [K00415]
132513229: cytochrome b-c1 complex subunit 7-like [K00417]
132529237: cytochrome b-c1 complex subunit 8-like [K00418]
132532394: ubiquinol-cytochrome c reductase subunit 9 [K00419]
SCD (132506760): stearoyl-CoA desaturase (Delta-9 desaturase) [K00507; EC 1.14.19.1]
SCD5 (132519747): stearoyl-CoA desaturase (Delta-9 desaturase) [K00507; EC 1.14.19.1]
B3GAT1 (132526459): galactosylgalactosylxylosylprotein 3-beta-glucuronosyltransferase 1 [K00735; EC 2.4.1.135]
ST6GAL2 (132531693): beta-galactoside alpha-2,6-sialyltransferase (sialyltransferase 2) [K00779; EC 2.4.3.1]
ATP4A (132509544): H+/K+-exchanging ATPase subunit alpha [K01542; EC 7.2.2.19]
ATP4B (132508929): H+/K+-exchanging ATPase subunit beta [K01543; EC 7.2.2.19]
ATP12A (132508982): non-gastric H+/K+-exchanging ATPase [K01544; EC 7.2.2.19]
GLCE (132522488): heparosan-N-sulfate-glucuronate 5-epimerase [K01793; EC 5.1.3.17]
ATP8 (2658641): F-type H+-transporting ATPase subunit 8 [K02125]
ATP6 (2658638): F-type H+-transporting ATPase subunit a [K02126]
ATP5PB (132514524): F-type H+-transporting ATPase subunit b [K02127]
ATP5MC1 (132510797): F-type H+-transporting ATPase subunit c [K02128]
ATP5MC3 (132522287): F-type H+-transporting ATPase subunit c [K02128]
ATP5MC2 (132529488): F-type H+-transporting ATPase subunit c [K02128]
132531900: F-type H+-transporting ATPase subunit c [K02128]
ATP5ME (132520106): F-type H+-transporting ATPase subunit e [K02129]
ATP5PF (132521282): F-type H+-transporting ATPase subunit 6 [K02131]
ATP5F1A (132503863): F-type H+-transporting ATPase subunit alpha [K02132]
132517923: F-type H+-transporting ATPase subunit beta [K02133; EC 7.1.2.2]
ATP5F1B (132529401): F-type H+-transporting ATPase subunit beta [K02133; EC 7.1.2.2]
ATP5F1D (132517839): F-type H+-transporting ATPase subunit delta [K02134]
ATP5F1E (132505008): F-type H+-transporting ATPase subunit epsilon [K02135]
132516110: F-type H+-transporting ATPase subunit epsilon [K02135]
ATP5F1C (132526117): F-type H+-transporting ATPase subunit gamma [K02136]
ATP5PO (132521318): F-type H+-transporting ATPase subunit O [K02137]
ATP5PD (132511733): F-type H+-transporting ATPase subunit d [K02138]
132531528: F-type H+-transporting ATPase subunit d [K02138]
132503827: ATP synthase subunit g, mitochondrial-like [K02140]
ATP6V1H (132508030): V-type H+-transporting ATPase subunit H [K02144]
ATP6V1A (132521200): V-type H+-transporting ATPase subunit A [K02145; EC 7.1.2.2]
ATP6V0D2 (132508081): V-type H+-transporting ATPase subunit d [K02146]
ATP6V0D1 (132509130): V-type H+-transporting ATPase subunit d [K02146]
ATP6V1B2 (132523831): V-type H+-transporting ATPase subunit B [K02147]
ATP6V1B1 (132531315): V-type H+-transporting ATPase subunit B [K02147]
ATP6V1C1 (132508035): V-type H+-transporting ATPase subunit C [K02148]
ATP6V1C2 (132531562): V-type H+-transporting ATPase subunit C [K02148]
132512572: V-type H+-transporting ATPase subunit D [K02149]
ATP6V1D (132515052): V-type H+-transporting ATPase subunit D [K02149]
ATP6V1E1 (132528590): V-type H+-transporting ATPase subunit E [K02150]
ATP6V1E2 (132531825): V-type H+-transporting ATPase subunit E [K02150]
ATP6V1F (132524582): V-type H+-transporting ATPase subunit F [K02151]
ATP6V1G3 (132515651): V-type H+-transporting ATPase subunit G [K02152]
ATP6V1G1 (132523410): V-type H+-transporting ATPase subunit G [K02152]
ATP6V1G2 (132527498): V-type H+-transporting ATPase subunit G [K02152]
132509944: V-type proton ATPase subunit e 1-like [K02153]
132511923: V-type proton ATPase subunit e 1-like [K02153]
132518150: V-type proton ATPase subunit e 1-like [K02153]
132529208: V-type proton ATPase subunit e 1-like [K02153]
ATP6V0A1 (132512078): V-type H+-transporting ATPase subunit a [K02154]
ATP6V0A4 (132524107): V-type H+-transporting ATPase subunit a [K02154]
TCIRG1 (132525555): V-type H+-transporting ATPase subunit a [K02154]
ATP6V0A2 (132532354): V-type H+-transporting ATPase subunit a [K02154]
ATP6V0C (132504671): V-type H+-transporting ATPase 16kDa proteolipid subunit [K02155]
COX1 (2658614): cytochrome c oxidase subunit 1 [K02256; EC 7.1.1.9]
132510834: cytochrome c oxidase assembly protein subunit 11 [K02258]
132521179: cytochrome c oxidase assembly protein subunit 17 [K02260]
COX3 (2658616): cytochrome c oxidase subunit 3 [K02262]
132523314: cytochrome c oxidase subunit 5a [K02264]
132531122: cytochrome c oxidase subunit 5B, mitochondrial [K02265]
132518132: cytochrome c oxidase subunit 6A1, mitochondrial-like [K02266]
132509268: cytochrome c oxidase subunit 6b [K02267]
132505451: cytochrome c oxidase subunit 7C, mitochondrial-like [K02272]
132518140: cytochrome c oxidase subunit 7C, mitochondrial [K02272]
132525116: cytochrome c oxidase subunit 8A, mitochondrial [K02273]
FUOM (132506963): L-fucose mutarotase [K02431; EC 5.1.3.29]
NDST1 (132517219): heparan sulfate N-deacetylase/N-sulfotransferase NDST1 [K02576; EC 3.5.1.-, 2.8.2.8]
NDST2 (132507346): heparan sulfate N-deacetylase/N-sulfotransferase NDST2 [K02577; EC 3.5.1.-, 2.8.2.8]
132519479: heparan sulfate N-deacetylase/N-sulfotransferase NDST3 [K02578; EC 3.5.1.-, 2.8.2.8]
132519473: heparan sulfate N-deacetylase/N-sulfotransferase NDST4 [K02579; EC 3.5.1.-, 2.8.2.8]
SLC33A1 (132520949): MFS transporter, PAT family, solute carrier family 33 (acetyl-CoA transportor), member 1 [K03372; EC 2.3.1.-]
ATP6V0B (132516234): V-type H+-transporting ATPase 21kDa proteolipid subunit [K03661]
132524653: V-type H+-transporting ATPase 21kDa proteolipid subunit [K03661]
ATP6AP1 (132513595): V-type H+-transporting ATPase S1 subunit [K03662]
ST3GAL6 (132521244): N-acetyllactosaminide alpha-2,3-sialyltransferase (sialyltransferase 10) [K03792; EC 2.4.3.6]
132514358: NADH dehydrogenase (ubiquinone) Fe-S protein 4 [K03937]
NDUFS4 (132516814): NADH dehydrogenase (ubiquinone) Fe-S protein 4 [K03937]
NDUFS5 (132514920): NADH dehydrogenase (ubiquinone) Fe-S protein 5 [K03938]
NDUFS6 (132518789): NADH dehydrogenase (ubiquinone) Fe-S protein 6 [K03939]
NDUFV3 (132521360): NADH dehydrogenase (ubiquinone) flavoprotein 3 [K03944]
NDUFA2 (132517134): NADH dehydrogenase (ubiquinone) 1 alpha subcomplex subunit 2 [K03946]
NDUFA3 (132509832): NADH dehydrogenase (ubiquinone) 1 alpha subcomplex subunit 3 [K03947]
NDUFA6 (132529043): NADH dehydrogenase (ubiquinone) 1 alpha subcomplex subunit 6 [K03950]
NDUFA7 (132517672): NADH dehydrogenase (ubiquinone) 1 alpha subcomplex subunit 7 [K03951]
NDUFA8 (132523383): NADH dehydrogenase (ubiquinone) 1 alpha subcomplex subunit 8 [K03952]
NDUFA9 (132530063): NADH dehydrogenase (ubiquinone) 1 alpha subcomplex subunit 9 [K03953]
NDUFA10 (132521967): NADH dehydrogenase (ubiquinone) 1 alpha subcomplex subunit 10 [K03954]
NDUFAB1 (132505812): NADH dehydrogenase (ubiquinone) 1 alpha/beta subcomplex 1, acyl-carrier protein [K03955]
NDUFA11 (132518725): NADH dehydrogenase (ubiquinone) 1 alpha subcomplex subunit 11 [K03956]
132511327: NADH dehydrogenase [ubiquinone] 1 beta subcomplex subunit 1-like [K03957]
NDUFB3 (132521696): NADH dehydrogenase (ubiquinone) 1 beta subcomplex subunit 3 [K03959]
132529199: NADH dehydrogenase (ubiquinone) 1 beta subcomplex subunit 3 [K03959]
NDUFB4 (132521172): NADH dehydrogenase (ubiquinone) 1 beta subcomplex subunit 4 [K03960]
132529398: NADH dehydrogenase (ubiquinone) 1 beta subcomplex subunit 4 [K03960]
NDUFB5 (132520496): NADH dehydrogenase (ubiquinone) 1 beta subcomplex subunit 5 [K03961]
NDUFB6 (132523709): NADH dehydrogenase (ubiquinone) 1 beta subcomplex subunit 6 [K03962]
NDUFB7 (132517595): NADH dehydrogenase (ubiquinone) 1 beta subcomplex subunit 7 [K03963]
NDUFB8 (132507187): NADH dehydrogenase (ubiquinone) 1 beta subcomplex subunit 8 [K03964]
NDUFB9 (132508324): NADH dehydrogenase (ubiquinone) 1 beta subcomplex subunit 9 [K03965]
NDUFB10 (132504745): NADH dehydrogenase (ubiquinone) 1 beta subcomplex subunit 10 [K03966]
132519488: NADH dehydrogenase (ubiquinone) 1 subunit C1 [K03967]
NDUFC1 (132520043): NADH dehydrogenase (ubiquinone) 1 subunit C1 [K03967]
NDUFC2 (132526193): NADH dehydrogenase (ubiquinone) 1 subunit C2 [K03968]
132530537: NADH dehydrogenase (ubiquinone) 1 subunit C2 [K03968]
GPAA1 (132507911): GPI-anchor transamidase subunit GAA1 [K05289]
PIGK (132514681): GPI-anchor transamidase subunit K [K05290]
PIGS (132511002): GPI-anchor transamidase subunit S [K05291]
PIGT (132505192): GPI-anchor transamidase subunit T [K05292]
PIGU (132505769): GPI-anchor transamidase subunit U [K05293]
132520454: cytochrome c-like [K08738]
132523808: cytochrome c-like [K08738]
B4GALNT3 (132528564): beta-1,4-N-acetylgalactosaminyltransferase 3 [K09656; EC 2.4.1.244]
B4GALNT4 (132525478): beta-1,4-N-acetylgalactosaminyltransferase 4 [K09657; EC 2.4.1.244]
CHST8 (132509662): carbohydrate 4-sulfotransferase 8 [K09672; EC 2.8.2.-]
CHST9 (132504171): carbohydrate 4-sulfotransferase 9 [K09673; EC 2.8.2.-]
CHST10 (132531195): carbohydrate 3-sulfotransferase 10 [K09674; EC 2.8.2.-]
B3GAT2 (132530371): galactosylgalactosylxylosylprotein 3-beta-glucuronosyltransferase 2 [K10157; EC 2.4.1.135]
FADS1 (132525744): acyl-CoA (8-3)-desaturase (Delta-5 desaturase) [K10224; EC 1.14.19.44]
132505463: NADH dehydrogenase (ubiquinone) 1 beta subcomplex subunit 11 [K11351]
NDUFB11 (132514078): NADH dehydrogenase (ubiquinone) 1 beta subcomplex subunit 11 [K11351]
132520485: NADH dehydrogenase (ubiquinone) 1 beta subcomplex subunit 11 [K11351]
132509956: NADH dehydrogenase (ubiquinone) 1 alpha subcomplex subunit 12 [K11352]
NDUFA12 (132528716): NADH dehydrogenase (ubiquinone) 1 alpha subcomplex subunit 12 [K11352]
NDUFA13 (132517518): NADH dehydrogenase (ubiquinone) 1 alpha subcomplex subunit 13 [K11353]
132525212: NADH dehydrogenase (ubiquinone) 1 alpha subcomplex subunit 13 [K11353]
PDHX (132525861): dihydrolipoamide dehydrogenase-binding protein of pyruvate dehydrogenase complex [K13997]
PFKFB1 (132513936): 6-phosphofructo-2-kinase / fructose-2,6-biphosphatase 1 [K19028; EC 2.7.1.105, 3.1.3.46]
PFKFB2 (132509335): 6-phosphofructo-2-kinase / fructose-2,6-biphosphatase 2 [K19029; EC 2.7.1.105, 3.1.3.46]
PFKFB4 (132527045): 6-phosphofructo-2-kinase / fructose-2,6-biphosphatase 4 [K19030; EC 2.7.1.105, 3.1.3.46]

The pathway described above: Metabolic pathways - Lagenorhynchus albirostris (white-beaked dolphin)
KEGG pathway lalb01100

Modules complete in this genome:
Steroid hormone biosynthesis, cholesterol => pregnenolone => progesterone (M00107)
C21-Steroid hormone biosynthesis, progesterone => cortisol/cortisone (M00109)
Serine biosynthesis, glycerate-3P => serine (M00020)
GABA (gamma-Aminobutyrate) shunt (M00027)
Thyroid hormone biosynthesis, tyrosine => triiodothyronine/thyroxine (M00043)
C10-C20 isoprenoid biosynthesis, non-plant eukaryotes (M00367)
Urea cycle (M00029)
Methionine degradation (M00035)
Ubiquinone biosynthesis, eukaryotes, 4-hydroxybenzoate + polyprenyl-PP => ubiquinone (M00128)
Ascorbate biosynthesis, animals, glucose-1P => ascorbate (M00129)
Pyrimidine degradation, uracil => beta-alanine, thymine => 3-aminoisobutanoate (M00046)
De novo purine biosynthesis, PRPP + glutamine => IMP (M00048)
Adenine ribonucleotide biosynthesis, IMP => ADP,ATP (M00049)
Guanine ribonucleotide biosynthesis, IMP => GDP,GTP (M00050)
Pyrimidine ribonucleotide biosynthesis, UMP => UDP/UTP,CDP/CTP (M00052)
Inositol phosphate metabolism, PI=> PIP2 => Ins(1,4,5)P3 => Ins(1,3,4,5)P4 (M00130)
Inositol phosphate metabolism, Ins(1,3,4,5)P4 => Ins(1,3,4)P3 => myo-inositol (M00131)
Inositol phosphate metabolism, Ins(1,3,4)P3 => phytate (M00132)
Polyamine biosynthesis, arginine => ornithine => putrescine (M00134)
Lysine degradation, lysine => saccharopine => acetoacetyl-CoA (M00032)
Deoxyribonucleotide biosynthesis, ADP/GDP/CDP/UDP => dATP/dGTP/dCTP/dUTP (M00053)
Methionine salvage pathway (M00034)
Leucine degradation, leucine => acetoacetate + acetyl-CoA (M00036)
beta-Oxidation, acyl-CoA synthesis (M00086)
GABA biosynthesis, eukaryotes, putrescine => GABA (M00135)
Lactosylceramide biosynthesis (M00066)
C1-unit interconversion, eukaryotes (M00141)
N-glycan precursor biosynthesis (M00055)
Glycosaminoglycan biosynthesis, linkage tetrasaccharide (M00057)
Glycosaminoglycan biosynthesis, chondroitin sulfate backbone (M00058)
Glycosaminoglycan biosynthesis, heparan sulfate backbone (M00059)
Cysteine biosynthesis, homocysteine + serine => cysteine (M00338)
Melatonin biosynthesis, animals, tryptophan => serotonin => melatonin (M00037)
Tryptophan metabolism, tryptophan => kynurenine => 2-aminomuconate (M00038)
Catecholamine biosynthesis, tyrosine => dopamine => noradrenaline => adrenaline (M00042)
Histidine degradation, histidine => N-formiminoglutamate => glutamate (M00045)
Creatine pathway (M00047)
NADH dehydrogenase (ubiquinone) Fe-S protein/flavoprotein complex, mitochondria (M00143)
Succinate dehydrogenase (ubiquinone) (M00148)
Citrate cycle, first carbon oxidation, oxaloacetate => 2-oxoglutarate (M00010)
Citrate cycle, second carbon oxidation, 2-oxoglutarate => oxaloacetate (M00011)
Glycolysis, core module involving three-carbon compounds (M00002)
Gluconeogenesis, oxaloacetate => fructose-6P (M00003)
Pentose phosphate pathway (Pentose phosphate cycle) (M00004)
PRPP biosynthesis, ribose-5P => PRPP (M00005)
Pentose phosphate pathway, oxidative phase, glucose-6P => ribulose-5P (M00006)
Glycolysis (Embden-Meyerhof pathway), glucose => pyruvate (M00001)
Glutathione biosynthesis, glutamate => glutathione (M00118)
Fatty acid elongation in endoplasmic reticulum (M00415)
Pentose phosphate pathway, non-oxidative phase, fructose-6P => ribose-5P (M00007)
Citrate cycle (TCA cycle, Krebs cycle) (M00009)
Cholecalciferol biosynthesis (M00103)
Glucuronate pathway (uronate pathway) (M00014)
Proline biosynthesis, glutamate => proline (M00015)
Coenzyme A biosynthesis, pantothenate => CoA (M00120)
C5 isoprenoid biosynthesis, mevalonate pathway (M00095)
Acylglycerol degradation (M00098)
Sphingosine biosynthesis (M00099)
Sphingosine degradation (M00100)
Cholesterol biosynthesis, FPP => cholesterol (M00101)
Propanoyl-CoA metabolism, propanoyl-CoA => succinyl-CoA (M00741)
Cytochrome bc1 complex respiratory unit (M00151)
UDP-Glc biosynthesis, Glc => UDP-Glc (M00549)
Betaine biosynthesis, choline => betaine (M00555)
Glycine cleavage system (M00621)
Galactose degradation, Leloir pathway, galactose => alpha-D-glucose-1P (M00632)
UDP-Gal biosynthesis, Gal => UDP-Gal (M00554)
Sulfoglycolipids biosynthesis, ceramide/1-alkyl-2-acylglycerol => sulfatide/seminolipid (M00067)
Glycosphingolipid biosynthesis, globo-series, LacCer => Gb4Cer (M00068)
Glycosphingolipid biosynthesis, ganglio series, LacCer => GT3 (M00069)
Glycosphingolipid biosynthesis, lacto-series, LacCer => Lc4Cer (M00070)
Glycosphingolipid biosynthesis, neolacto-series, LacCer => nLc4Cer (M00071)
N-glycosylation by oligosaccharyltransferase (M00072)
N-glycan precursor trimming (M00073)
N-glycan biosynthesis, complex type (M00075)
Dermatan sulfate degradation (M00076)
Chondroitin sulfate degradation (M00077)
F-type ATPase, eukaryotes (M00158)
V-type ATPase, eukaryotes (M00160)
Heparan sulfate degradation (M00078)
Keratan sulfate degradation (M00079)
Fatty acid biosynthesis, initiation (M00082)
Fatty acid biosynthesis, elongation (M00083)
Pyruvate oxidation, pyruvate => acetyl-CoA (M00307)
Fatty acid elongation in mitochondria (M00085)
beta-Oxidation (M00087)
Triacylglycerol biosynthesis (M00089)
Phosphatidylcholine (PC) biosynthesis, choline => PC (M00090)
Phosphatidylcholine (PC) biosynthesis, PE => PC (M00091)
Phosphatidylethanolamine (PE) biosynthesis, ethanolamine => PE (M00092)
Ceramide biosynthesis (M00094)
beta-Oxidation, peroxisome, VLCFA (M00861)
Fatty acid biosynthesis in mitochondria, animals (M00873)
Heme biosynthesis, animals and fungi, glycine => heme (M00868)
Tetrahydrobiopterin biosynthesis, GTP => BH4 (M00842)
Arginine biosynthesis, ornithine => arginine (M00844)
Glycogen degradation, glycogen => glucose-6P (M00855)
Glycogen biosynthesis, glucose-1P => glycogen/starch (M00854)
Lipoic acid biosynthesis, eukaryotes, octanoyl-ACP => dihydrolipoyl-H (M00882)
Lipoic acid biosynthesis, animals and bacteria, octanoyl-ACP => dihydrolipoyl-H => dihydrolipoyl-E2 (M00883)
Molybdenum cofactor biosynthesis, GTP => molybdenum cofactor (M00880)
UDP-GlcNAc biosynthesis, eukaryotes, Fru-6P => UDP-GlcNAc (M00892)
O-glycan biosynthesis, mannose type (core M3) (M00872)
beta-Oxidation, peroxisome, tri/dihydroxycholestanoyl-CoA => choloyl/chenodeoxycholoyl-CoA (M00862)
Pyrimidine deoxyribonucleotide biosynthesis, UDP => dTTP (M00938)
Proline degradation, proline => glutamate (M00970)
Proline metabolism (M00972)
Guanine ribonucleotide degradation, GMP => Urate (M00959)
CMP-Neu5Ac/Neu5Gc biosynthesis, animals, UDP-GlcNAc => CMP-Neu5Ac => CMP-Neu5Gc (M00955)
Betaine metabolism, animals, betaine => glycine (M00974)
Adenine ribonucleotide degradation, AMP => Urate (M00958)
NAD biosynthesis, tryptophan => quinolinate => NAD (M00912)
GDP-L-Fuc biosynthesis, GDP-Man => GDP-L-Fuc (M01016)
C19-Steroid hormone biosynthesis (androgen backdoor pathway), pregnenolone => androsterone => dihydrotestosterone (M00977)
GPI-anchor remodeling (M00983)
UDP-GlcNAc biosynthesis, GlcNAc => UDP-GlcNAc (M01003)
GDP-Man biosynthesis, Man => GDP-Man (M01015)
GDP-Man biosynthesis, Fru-6P => GDP-Man (M01000)
C19-Steroid hormone biosynthesis, pregnenolone => testosterone => dihydrotestosterone (M00976)
